Ectocarpus_Saccharina_orthofinder (natJimenez/eukaryo_methods): ceramide and sphingolipid recycling and degradation (yeast)
Organism: an organism or community that the file does not name
4 reactions and 2 genes.

- ATP + phytosphingosine → H+ + phytosphingosine 1-phosphate + ADP in the cytosol. phytosphingosine kinase, encoded by CBN76438.1.
- phytosphingosine 1-phosphate → 2-hydroxyhexadecanal + O-phosphoethanolamine in the cytosol. phytosphingosine 1-phosphate aldolase, encoded by CBJ31196.1.
- D-erythro-sphinganine + ATP → H+ + sphinganine 1-phosphate + ADP in the cytosol. sphinganine kinase, encoded by CBN76438.1.
- sphinganine 1-phosphate → O-phosphoethanolamine + palmitaldehyde in the cytosol. dihydrosphingosine phosphate lyase, encoded by CBJ31196.1.